Pathway: Nucleotide metabolism - Pedobacter roseus
KEGG pathway proe01232
Organism: Pedobacter roseus (Prokaryotes > Bacteria > Bacteroidota > Pedobacter)
The steps and any description are KEGG's general ones. This genome's genes are matched to them by orthology.
Class: Pathway map

[Deoxyribonucleotide biosynthesis, ADP/GDP/CDP/UDP => dATP/dGTP/dCTP/dUTP (module M00053, complete in this genome)]
1) ADP => dADP. dADP + Thioredoxin disulfide + H2O <=> Thioredoxin + ADP (R02017, EC 1.17.4.1). Catalysed by ribonucleoside-diphosphate reductase alpha chain: H9L23_16790; ribonucleoside-diphosphate reductase beta chain: H9L23_16795.
2) dADP <=> dATP. ATP + dADP <=> ADP + dATP (R01137, EC 2.7.4.6). Catalysed by nucleoside-diphosphate kinase: H9L23_25765.
3) New starting compound: GDP => dGDP. dGDP + Thioredoxin disulfide + H2O <=> GDP + Thioredoxin (R02019, EC 1.17.4.1). Catalysed by ribonucleoside-diphosphate reductase alpha chain: H9L23_16790; ribonucleoside-diphosphate reductase beta chain: H9L23_16795.
4) dGDP <=> dGTP. ATP + dGDP <=> ADP + dGTP (R01857, EC 2.7.4.6). Catalysed by nucleoside-diphosphate kinase: H9L23_25765.
5) New starting compound: CDP => dCDP. dCDP + Thioredoxin disulfide + H2O <=> Thioredoxin + CDP (R02024, EC 1.17.4.1). Catalysed by ribonucleoside-diphosphate reductase alpha chain: H9L23_16790; ribonucleoside-diphosphate reductase beta chain: H9L23_16795.
6) dCDP <=> dCTP. ATP + dCDP <=> ADP + dCTP (R02326, EC 2.7.4.6). Catalysed by nucleoside-diphosphate kinase: H9L23_25765.
7) New starting compound: UDP <=> dUDP. dUDP + Thioredoxin disulfide + H2O <=> Thioredoxin + UDP (R02018, EC 1.17.4.1). Catalysed by ribonucleoside-diphosphate reductase alpha chain: H9L23_16790; ribonucleoside-diphosphate reductase beta chain: H9L23_16795.
8) dUDP <=> dUTP. ATP + dUDP <=> ADP + dUTP (R02331, EC 2.7.4.6). Catalysed by nucleoside-diphosphate kinase: H9L23_25765.

[Guanine ribonucleotide biosynthesis, IMP => GDP,GTP (module M00050, complete in this genome)]
1) IMP => Xanthosine 5'-phosphate. IMP + NAD+ + H2O <=> Xanthosine 5'-phosphate + NADH + H+ (R01130, EC 1.1.1.205). Catalysed by IMP dehydrogenase: guaB (H9L23_12910).
2) Xanthosine 5'-phosphate => GMP. ATP + Xanthosine 5'-phosphate + Ammonia <=> AMP + Diphosphate + GMP (R01230, EC 6.3.5.2). Catalysed by GMP synthase (glutamine-hydrolysing): guaA (H9L23_16205). Alternatively: ATP + Xanthosine 5'-phosphate + L-Glutamine + H2O <=> AMP + Diphosphate + GMP + L-Glutamate (R01231, EC 6.3.5.2). Catalysed by GMP synthase (glutamine-hydrolysing): guaA.
3) GMP <=> GDP. ATP + GMP <=> ADP + GDP (R00332, EC 2.7.4.8). Catalysed by guanylate kinase: gmk (H9L23_19965).
4) GDP <=> GTP. ATP + GDP <=> ADP + GTP (R00330, EC 2.7.4.6). Catalysed by nucleoside-diphosphate kinase: H9L23_25765.

[Pyrimidine ribonucleotide biosynthesis, UMP => UDP/UTP,CDP/CTP (module M00052, complete in this genome)]
1) UMP <=> UDP. ATP + UMP <=> ADP + UDP (R00158, EC 2.7.4.22). Catalysed by uridylate kinase: H9L23_20145.
2) UDP <=> UTP. ATP + UDP <=> ADP + UTP (R00156, EC 2.7.4.6). Catalysed by nucleoside-diphosphate kinase: H9L23_25765.
3) UTP => CTP. ATP + UTP + Ammonia <=> ADP + Orthophosphate + CTP (R00571, EC 6.3.4.2). Catalysed by CTP synthase: H9L23_08535. Alternatively: ATP + UTP + L-Glutamine + H2O <=> ADP + Orthophosphate + CTP + L-Glutamate (R00573, EC 6.3.4.2). Catalysed by CTP synthase: H9L23_08535.
4) CTP <=> CDP. ATP + CDP <=> ADP + CTP (R00570, EC 2.7.4.6). Catalysed by nucleoside-diphosphate kinase: H9L23_25765.

[Adenine ribonucleotide biosynthesis, IMP => ADP,ATP (module M00049, complete in this genome)]
1) IMP => N6-(1,2-Dicarboxyethyl)-AMP. GTP + IMP + L-Aspartate <=> GDP + Orthophosphate + N6-(1,2-Dicarboxyethyl)-AMP (R01135, EC 6.3.4.4). Catalysed by adenylosuccinate synthase: H9L23_15605.
2) N6-(1,2-Dicarboxyethyl)-AMP => AMP. N6-(1,2-Dicarboxyethyl)-AMP <=> Fumarate + AMP (R01083, EC 4.3.2.2). Catalysed by adenylosuccinate lyase: purB (H9L23_07240).
3) AMP <=> ADP. ATP + AMP <=> 2 ADP (R00127, EC 2.7.4.3). Catalysed by adenylate kinase: H9L23_17010.
4) ADP <=> ATP. ATP + NDP <=> ADP + Nucleoside triphosphate (R00331, EC 2.7.4.6). Catalysed by nucleoside-diphosphate kinase: H9L23_25765.

[Guanine ribonucleotide degradation, GMP => Urate (module M00959, complete in this genome)]
1) GMP => Guanosine. GMP + H2O <=> Guanosine + Orthophosphate (R01227, EC 3.1.3.5). Catalysed by 5'-nucleotidase: H9L23_03085; 5'-nucleotidase: H9L23_11810; 5'/3'-nucleotidase: surE (H9L23_17600).
2) Guanosine <=> Guanine. Guanosine + Orthophosphate <=> Guanine + alpha-D-Ribose 1-phosphate (R02147, EC 2.4.2.1). Catalysed by purine-nucleoside phosphorylase: H9L23_17815; purine/pyrimidine-nucleoside phosphorylase: H9L23_12925.
3) Guanine => Xanthine. Guanine + H2O <=> Xanthine + Ammonia (R01676, EC 3.5.4.3). Catalysed by guanine deaminase: H9L23_03925.
4) Xanthine => Urate. Xanthine + NAD+ + H2O <=> Urate + NADH + H+ (R02103, EC 1.17.1.4). Catalysed by xanthine dehydrogenase YagR molybdenum-binding subunit: H9L23_11420, H9L23_12470; xanthine dehydrogenase YagS FAD-binding subunit: H9L23_11425, H9L23_12465; xanthine dehydrogenase YagT iron-sulfur-binding subunit: H9L23_11430, H9L23_12460.

[Pyrimidine deoxyribonucleotide biosynthesis, UDP => dTTP (module M00938, partly present)]
1) UDP <=> dUDP. Reaction R02018 (H9L23_16790, H9L23_16795), as in step 7 of module M00053.
2) dUDP <=> dUTP. Reaction R02331 (H9L23_25765), as in step 8 of module M00053.
3) dUTP => dUMP. dUTP + H2O <=> dUMP + Diphosphate (R02100, EC 3.6.1.23). Catalysed by dUTP diphosphatase: dut (H9L23_20255).
4) dUMP => dTMP. dUMP + 5,10-Methylenetetrahydrofolate <=> Dihydrofolate + dTMP (R02101, EC 2.1.1.45). Catalysed by thymidylate synthase: H9L23_14290.
5) dTMP => dTDP. Reaction R02094. No gene is listed for this step.
6) dTDP <=> dTTP. ATP + dTDP <=> ADP + dTTP (R02093, EC 2.7.4.6). Catalysed by nucleoside-diphosphate kinase: H9L23_25765.

[Adenine ribonucleotide degradation, AMP => Urate (module M00958, partly present)]
1) AMP => IMP. Reaction R00181. No gene is listed for this step.
2) IMP => Inosine. IMP + H2O <=> Inosine + Orthophosphate (R01126, EC 3.1.3.5). Catalysed by 5'-nucleotidase: H9L23_03085; 5'-nucleotidase: H9L23_11810; 5'/3'-nucleotidase: surE.
3) From the substrate of step 1: AMP => Adenosine. AMP + H2O <=> Adenosine + Orthophosphate (R00183, EC 3.1.3.5). Catalysed by 5'-nucleotidase: H9L23_03085; 5'-nucleotidase: H9L23_11810; 5'/3'-nucleotidase: surE.
4) Adenosine => Inosine. Reaction R01560. No gene is listed for this step.
5) Inosine <=> Hypoxanthine. Inosine + Orthophosphate <=> Hypoxanthine + alpha-D-Ribose 1-phosphate (R01863, EC 2.4.2.1). Catalysed by purine-nucleoside phosphorylase: H9L23_17815; purine/pyrimidine-nucleoside phosphorylase: H9L23_12925.
6) Hypoxanthine => Xanthine. Hypoxanthine + NAD+ + H2O <=> Xanthine + NADH + H+ (R01768, EC 1.17.1.4). Catalysed by xanthine dehydrogenase YagR molybdenum-binding subunit: H9L23_11420, H9L23_12470; xanthine dehydrogenase YagS FAD-binding subunit: H9L23_11425, H9L23_12465; xanthine dehydrogenase YagT iron-sulfur-binding subunit: H9L23_11430, H9L23_12460.
7) Xanthine => Urate. Reaction R02103 (H9L23_11420, H9L23_12470, H9L23_11425, H9L23_12465, H9L23_11430, H9L23_12460), as in step 4 of module M00959.

[Further reactions]
- AMP => Adenine. AMP + H2O <=> Adenine + D-Ribose 5-phosphate (R00182, EC 3.2.2.4). Catalysed by AMP nucleosidase: H9L23_05190.
- Adenine => Hypoxanthine. Adenine + H2O <=> Hypoxanthine + Ammonia (R01244, EC 3.5.4.2). Catalysed by adenine deaminase: ade (H9L23_19645).
- Hypoxanthine => IMP. IMP + Diphosphate <=> Hypoxanthine + 5-Phospho-alpha-D-ribose 1-diphosphate (R01132, EC 2.4.2.8). Catalysed by hypoxanthine phosphoribosyltransferase: hpt (H9L23_21950).
- dGTP => Deoxyguanosine. dGTP + H2O <=> Deoxyguanosine + Triphosphate (R01856, EC 3.1.5.1). Catalysed by dGTPase: H9L23_18315.
- dGMP => Deoxyguanosine. dGMP + H2O <=> Deoxyguanosine + Orthophosphate (R01968, EC 3.1.3.5). Catalysed by 5'-nucleotidase: H9L23_03085; 5'-nucleotidase: H9L23_11810; 5'/3'-nucleotidase: surE.
- Deoxyguanosine <=> Guanine. Deoxyguanosine + Orthophosphate <=> Guanine + 2-Deoxy-D-ribose 1-phosphate (R01969, EC 2.4.2.1). Catalysed by purine-nucleoside phosphorylase: H9L23_17815.
- Guanine => GMP. GMP + Diphosphate <=> Guanine + 5-Phospho-alpha-D-ribose 1-diphosphate (R01229, EC 2.4.2.8). Catalysed by hypoxanthine phosphoribosyltransferase: hpt.
- dGMP <=> dGDP. ATP + dGMP <=> ADP + dGDP (R02090, EC 2.7.4.8). Catalysed by guanylate kinase: gmk.
- Uracil => UMP. UMP + Diphosphate <=> Uracil + 5-Phospho-alpha-D-ribose 1-diphosphate (R00966, EC 2.4.2.9). Catalysed by uracil phosphoribosyltransferase: upp (H9L23_21525); pyrimidine operon attenuation protein / uracil phosphoribosyltransferase: pyrR (H9L23_15760), H9L23_26310.
- UMP => Uridine. UMP + H2O <=> Uridine + Orthophosphate (R00963, EC 3.1.3.5). Catalysed by 5'-nucleotidase: H9L23_03085; 5'-nucleotidase: H9L23_11810; 5'/3'-nucleotidase: surE.
- Uridine => UMP. ATP + Uridine <=> ADP + UMP (R00964, EC 2.7.1.48). Catalysed by uridine kinase: H9L23_07330.
- Uridine => UMP. GTP + Uridine <=> GDP + UMP (R00968, EC 2.7.1.48). Catalysed by uridine kinase: H9L23_07330.
- Uridine <=> Uracil. Uridine + Orthophosphate <=> Uracil + alpha-D-Ribose 1-phosphate (R01876, EC 2.4.2.2, 2.4.2.3). Catalysed by uridine phosphorylase: H9L23_09680; purine/pyrimidine-nucleoside phosphorylase: H9L23_12925.
- CMP => Cytidine. CMP + H2O <=> Cytidine + Orthophosphate (R00511, EC 3.1.3.5). Catalysed by 5'-nucleotidase: H9L23_03085; 5'-nucleotidase: H9L23_11810; 5'/3'-nucleotidase: surE.
- Cytidine => CMP. ATP + Cytidine <=> ADP + CMP (R00513, EC 2.7.1.48). Catalysed by uridine kinase: H9L23_07330.
- CMP <=> CDP. ATP + CMP <=> ADP + CDP (R00512, EC 2.7.4.25). Catalysed by CMP/dCMP kinase: H9L23_15690.
- Cytidine => CMP. GTP + Cytidine <=> GDP + CMP (R00517, EC 2.7.1.48). Catalysed by uridine kinase: H9L23_07330.
- Cytidine => Uridine. Cytidine + H2O <=> Uridine + Ammonia (R01878, EC 3.5.4.5). Catalysed by cytidine deaminase: H9L23_17375.
- Cytidine <=> Cytosine. Cytidine + Orthophosphate <=> Cytosine + alpha-D-Ribose 1-phosphate (R02296, EC 2.4.2.2). Catalysed by purine/pyrimidine-nucleoside phosphorylase: H9L23_12925.
- dCMP => dUMP. dCMP + H2O <=> dUMP + Ammonia (R01663, EC 3.5.4.12). Catalysed by dCMP deaminase: H9L23_16210.
- dUMP => Deoxyuridine. dUMP + H2O <=> Deoxyuridine + Orthophosphate (R02102, EC 3.1.3.5). Catalysed by 5'-nucleotidase: H9L23_03085; 5'-nucleotidase: H9L23_11810; 5'/3'-nucleotidase: surE.
- Deoxyuridine => dUMP. ATP + Deoxyuridine <=> ADP + dUMP (R02099, EC 2.7.1.21). Catalysed by thymidine kinase: H9L23_03580.
- dCMP => Deoxycytidine. dCMP + H2O <=> Deoxycytidine + Orthophosphate (R01664, EC 3.1.3.5). Catalysed by 5'-nucleotidase: H9L23_03085; 5'-nucleotidase: H9L23_11810; 5'/3'-nucleotidase: surE.
- Deoxycytidine => dCMP. ATP + Deoxycytidine <=> ADP + dCMP (R01666, EC 2.7.1.74). Catalysed by deoxyadenosine/deoxycytidine kinase: H9L23_08575.
- dCMP <=> dCDP. ATP + dCMP <=> ADP + dCDP (R01665, EC 2.7.4.25). Catalysed by CMP/dCMP kinase: H9L23_15690.
- Deoxycytidine => Deoxyuridine. Deoxycytidine + H2O <=> Deoxyuridine + Ammonia (R02485, EC 3.5.4.5). Catalysed by cytidine deaminase: H9L23_17375.
- dCTP => dUTP. dCTP + H2O <=> dUTP + Ammonia (R02325, EC 3.5.4.13). Catalysed by dCTP deaminase: H9L23_23585.
- dTMP => Thymidine. dTMP + H2O <=> Thymidine + Orthophosphate (R01569, EC 3.1.3.5). Catalysed by 5'-nucleotidase: H9L23_03085; 5'-nucleotidase: H9L23_11810; 5'/3'-nucleotidase: surE.
- Thymidine => dTMP. ATP + Thymidine <=> ADP + dTMP (R01567, EC 2.7.1.21). Catalysed by thymidine kinase: H9L23_03580.
- Thymidine <=> Thymine. Thymidine + Orthophosphate <=> Thymine + 2-Deoxy-D-ribose 1-phosphate (R01570, EC 2.4.2.2). Catalysed by purine/pyrimidine-nucleoside phosphorylase: H9L23_12925.
- dTTP => dTMP. dTTP + H2O <=> dTMP + Diphosphate (R11323, EC 3.6.1.-). Catalysed by nucleoside triphosphate pyrophosphatase: maf (H9L23_04405).
- Adenosine <=> Adenine. Adenosine + Orthophosphate <=> Adenine + alpha-D-Ribose 1-phosphate (R01561, EC 2.4.2.1). Catalysed by purine-nucleoside phosphorylase: H9L23_17815; purine/pyrimidine-nucleoside phosphorylase: H9L23_12925.
- Xanthine => Xanthosine 5'-phosphate. Xanthosine 5'-phosphate + Diphosphate <=> Xanthine + 5-Phospho-alpha-D-ribose 1-diphosphate (R02142, EC 2.4.2.8). Catalysed by hypoxanthine phosphoribosyltransferase: hpt.
- Xanthosine 5'-phosphate => Xanthosine. Xanthosine 5'-phosphate + H2O <=> Xanthosine + Orthophosphate (R02719, EC 3.1.3.5). Catalysed by 5'-nucleotidase: H9L23_03085; 5'-nucleotidase: H9L23_11810; 5'/3'-nucleotidase: surE.
- Xanthosine <=> Xanthine. Xanthosine + Orthophosphate <=> Xanthine + alpha-D-Ribose 1-phosphate (R02297, EC 2.4.2.1). Catalysed by purine-nucleoside phosphorylase: H9L23_17815; purine/pyrimidine-nucleoside phosphorylase: H9L23_12925.
- UTP => UMP. UTP + H2O <=> UMP + Diphosphate (R00662, EC 3.6.1.-). Catalysed by nucleoside triphosphate pyrophosphatase: maf.
- CTP => CMP. CTP + H2O <=> CMP + Diphosphate (R00515, EC 3.6.1.-). Catalysed by nucleoside triphosphate pyrophosphatase: maf.
- XTP => Xanthosine 5'-phosphate. XTP + H2O <=> Xanthosine 5'-phosphate + Diphosphate (R02720, EC 3.6.1.66). Catalysed by XTP/dITP diphosphohydrolase: H9L23_25920.
- dIDP <=> dITP. ATP + dIDP <=> ADP + dITP (R03530, EC 2.7.4.6). Catalysed by nucleoside-diphosphate kinase: H9L23_25765.
- dITP => 2'-Deoxyinosine 5'-phosphate. dITP + H2O <=> 2'-Deoxyinosine 5'-phosphate + Diphosphate (R03531, EC 3.6.1.66). Catalysed by XTP/dITP diphosphohydrolase: H9L23_25920.
- 2'-Deoxyinosine 5'-phosphate => Deoxyinosine. 2'-Deoxyinosine 5'-phosphate + H2O <=> Deoxyinosine + Orthophosphate (R12958, EC 3.1.3.5). Catalysed by 5'-nucleotidase: H9L23_03085; 5'-nucleotidase: H9L23_11810; 5'/3'-nucleotidase: surE.
- Deoxyinosine <=> Hypoxanthine. Deoxyinosine + Orthophosphate <=> Hypoxanthine + 2-Deoxy-D-ribose 1-phosphate (R02748, EC 2.4.2.1). Catalysed by purine-nucleoside phosphorylase: H9L23_17815.
- IDP <=> ITP. ATP + IDP <=> ADP + ITP (R00722, EC 2.7.4.6). Catalysed by nucleoside-diphosphate kinase: H9L23_25765.
- dAMP <=> dADP. ATP + dAMP <=> ADP + dADP (R01547, EC 2.7.4.3). Catalysed by adenylate kinase: H9L23_17010.
- dAMP => Deoxyadenosine. dAMP + H2O <=> Deoxyadenosine + Orthophosphate (R02088, EC 3.1.3.5). Catalysed by 5'-nucleotidase: H9L23_03085; 5'-nucleotidase: H9L23_11810; 5'/3'-nucleotidase: surE.
- Deoxyadenosine => dAMP. ATP + Deoxyadenosine <=> ADP + dAMP (R02089, EC 2.7.1.76). Catalysed by deoxyadenosine/deoxycytidine kinase: H9L23_08575.
- Deoxyadenosine <=> Adenine. Deoxyadenosine + Orthophosphate <=> Adenine + 2-Deoxy-D-ribose 1-phosphate (R02557, EC 2.4.2.1). Catalysed by purine-nucleoside phosphorylase: H9L23_17815.

[Modules complete in this genome]
- Adenine ribonucleotide biosynthesis, IMP => ADP,ATP (M00049)
- Guanine ribonucleotide biosynthesis, IMP => GDP,GTP (M00050)
- Pyrimidine ribonucleotide biosynthesis, UMP => UDP/UTP,CDP/CTP (M00052)
- Deoxyribonucleotide biosynthesis, ADP/GDP/CDP/UDP => dATP/dGTP/dCTP/dUTP (M00053)
- Guanine ribonucleotide degradation, GMP => Urate (M00959)
